# Cardiolipin Biosynthesis CL(i-15:0/i-20:0/i-22:0/i-22:0) (PW615698)

Organism: Bos taurus
Category: Metabolic
Propagated by homology from PW502793

## Description
Cardiolipin (CL) is an important component of the inner mitochondrial membrane where it constitutes about 20% of the total lipid composition. It is essential for the optimal function of numerous enzymes that are involved in mitochondrial energy metabolism (Wikipedia). Cardiolipin biosynthesis occurs mainly in the mitochondria, but there also exists an alternative synthesis route for CDP-diacylglycerol that takes place in the endoplasmic reticulum. This second route may supplement this pathway. All membrane-localized enzymes are coloured dark green in the image. First, dihydroxyacetone phosphate (or glycerone phosphate) from glycolysis is used by the cytosolic enzyme glycerol-3-phosphate dehydrogenase [NAD(+)] to synthesize sn-glycerol 3-phosphate. Second, the mitochondrial outer membrane enzyme glycerol-3-phosphate acyltransferase esterifies an acyl-group to the sn-1 position of sn-glycerol 3-phosphate to form 1-acyl-sn-glycerol 3-phosphate (lysophosphatidic acid or LPA). Third, the enzyme 1-acyl-sn-glycerol-3-phosphate acyltransferase converts LPA into phosphatidic acid (PA or 1,2-diacyl-sn-glycerol 3-phosphate) by esterifying an acyl-group to the sn-2 position of the glycerol backbone. PA is then transferred to the inner mitochondrial membrane to continue cardiolipin synthesis. Fourth, magnesium-dependent phosphatidate cytidylyltransferase catalyzes the conversion of PA into CDP-diacylglycerol. Fifth, CDP-diacylglycerol--glycerol-3-phosphate 3-phosphatidyltransferase synthesizes phosphatidylglycerophosphate (PGP). Sixth, phosphatidylglycerophosphatase and protein-tyrosine phosphatase dephosphorylates PGP to form phosphatidylglycerol (PG). Last, cardiolipin synthase catalyzes the synthesis of cardiolipin by transferring a phosphatidyl group from a second CDP-diacylglycerol to PG. It requires a divalent metal cation cofactor.

## Proteins
Glycerol-3-phosphate dehydrogenase [NAD(+)], cytoplasmic (GPD1, Q5EA88); Glycerol-3-phosphate dehydrogenase [NAD(+)], cytoplasmic (GPD1, Q2HJE6); Phosphatidate cytidylyltransferase 2 (CDS2, A0JNC1); CDP-diacylglycerol--glycerol-3-phosphate 3-phosphatidyltransferase, mitochondrial (PGS1, Q2KJ28); Glycerol-3-phosphate acyltransferase; 1-Acyl-sn-glycerol-3-phosphate acyltransferase epsilon; Phosphatidylglycerophosphatase and protein-tyrosine phosphatase 1; Cardiolipin synthase

## Genes in the diagram
GPAM, AGPAT4, PTPMT1, CRLS1

## Metabolites
CDP-DG(i-15:0/i-20:0); CDP-DG(i-22:0/i-22:0); Coenzyme A; Cytidine monophosphate; Cytidine triphosphate; Dihydroxyacetone phosphate; Glycerol 3-phosphate; Hydrogen Ion; Isoeicosanoyl-CoA; Isopentadecanoyl-CoA; LysoPA(i-15:0/0:0); NAD; NADH; PG(16:0/16:0); Phosphate; Pyrophosphate; Water

## Reactions among these elements
1. Dihydroxyacetone phosphate + NADH => Glycerol 3-phosphate + NAD; catalyst: Glycerol-3-phosphate dehydrogenase [NAD(+)], cytoplasmic (GPD1)
2. Isopentadecanoyl-CoA + Glycerol 3-phosphate => Coenzyme A + LysoPA(i-15:0/0:0); catalyst: Glycerol-3-phosphate acyltransferase